De Novo Triacylglycerol Biosynthesis TG(20:0/18:0/10:0) (SMP0104618, PW105659)

Organism: Rattus norvegicus
Category: Metabolic

Summary:
A triglyceride (TG, triacylglycerol, TAG, or triacylglyceride) is an ester derived from glycerol and three fatty acids. Triglycerides are the main constituents of body fat in humans and other animals, as well as vegetable fat. They are also present in the blood to enable the bidirectional transference of adipose fat and blood glucose from the liver, and are a major component of human skin oils (Wikipedia). De novo biosynthesis of triglycerides is also known as the phosphatidic acid pathway, and it is mainly associated with the liver and adipose tissue. All membrane-localized enzymes are coloured dark green in the image. First, dihydroxyacetone phosphate (or glycerone phosphate) from glycolysis is used by the cytosolic enzyme glycerol-3-phosphate dehydrogenase [NAD(+)] to synthesize sn-glycerol 3-phosphate. Second, the mitochondrial outer membrane enzyme glycerol-3-phosphate acyltransferase esterifies an acyl-group to the sn-1 position of sn-glycerol 3-phosphate to form 1-acyl-sn-glycerol 3-phosphate (lysophosphatidic acid or LPA). The next three steps are localized to the endoplasmic reticulum membrane. The enzyme 1-acyl-sn-glycerol-3-phosphate acyltransferase converts LPA into phosphatidic acid (1,2-diacyl-sn-glycerol 3-phosphate) by esterifying an acyl-group to the sn-2 position of the glycerol backbone. Next, magnesium-dependent phosphatidate phosphatase catalyzes the conversion of phosphatidic acid into diacylglycerol. Last, the enzyme diacylglycerol O-acyltransferase synthesizes triacylglycerol from diacylglycerol and a fatty acyl-CoA.

Proteins:
Glycerol-3-phosphate dehydrogenase [NAD(+)] (Gpd1l, D3ZAP9); Glycerol-3-phosphate acyltransferase 2, mitochondrial (Gpat2, D3ZI76); 1-acylglycerol-3-phosphate O-acyltransferase 1; Lipin 2; Diacylglycerol O-acyltransferase 1 (Dgat1, Q9ERM3)

Metabolites:
Coenzyme A; DG(20:0/18:0/0:0); Decanoyl-CoA; Dihydroxyacetone phosphate; Eicosanoyl-CoA; Glycerol 3-phosphate; Hydrogen Ion; LPA(20:0/0:0); NAD; NADH; PA(20:0/18:0); Phosphate; Stearoyl-CoA; TG(20:0/18:0/10:0); Water

Steps:
1. NADH + Dihydroxyacetone phosphate + Hydrogen Ion => NAD + Glycerol 3-phosphate; catalysed by Glycerol-3-phosphate dehydrogenase [NAD(+)], cytoplasmic (Gpd1l)
2. Eicosanoyl-CoA + Glycerol 3-phosphate => Coenzyme A + LPA(20:0/0:0); catalysed by Glycerol-3-phosphate acyltransferase 2, mitochondrial (Gpat2)
3. Transport: LPA(20:0/0:0) [Mitochondrial Outer Membrane] => LPA(20:0/0:0) [Endoplasmic Reticulum Membrane]
4. LPA(20:0/0:0) + Stearoyl-CoA => Coenzyme A + PA(20:0/18:0); catalysed by 1-acylglycerol-3-phosphate O-acyltransferase 1
5. Water + PA(20:0/18:0) => DG(20:0/18:0/0:0) + Phosphate; catalysed by Lipin 2
6. DG(20:0/18:0/0:0) + Decanoyl-CoA => TG(20:0/18:0/10:0) + Coenzyme A; catalysed by Diacylglycerol O-acyltransferase (Dgat1)

Linked pathways:
Glycolysis via Dihydroxyacetone phosphate